SRR9274951.asm1 (Gibbons-Lab/2021_microbiome_course_data): Pentose phosphate pathway
Organism: an organism or community that the file does not name
14 reactions and 13 genes.
The model file names no subsystems; reactions are grouped by the subsystem or pathway that their identifiers have in BiGG, VMH, KEGG or MetaCyc, so a group may be only a fragment of its pathway.

1. Sedoheptulose 1,7-bisphosphate D-glyceraldehyde-3-phosphate-lyase, EC 4.1.2.13
   Sedoheptulose 1,7-bisphosphate ⇌ Dihydroxyacetone phosphate + D-Erythrose 4-phosphate  (cytosol)
   Genes: k141_16_72

2. Transaldolase, EC 2.2.1.2
   Glyceraldehyde 3-phosphate + Sedoheptulose 7-phosphate ⇌ D-Erythrose 4-phosphate + D-Fructose 6-phosphate  (cytosol)
   Genes: k141_19_55

3. Transketolase, EC 2.2.1.1
   D-Erythrose 4-phosphate + D-Xylulose 5-phosphate ⇌ D-Fructose 6-phosphate + Glyceraldehyde 3-phosphate  (cytosol)
   Genes: k141_19_54

4. Transketolase, EC 2.2.1.1
   Alpha-D-Ribose 5-phosphate + D-Xylulose 5-phosphate ⇌ Glyceraldehyde 3-phosphate + Sedoheptulose 7-phosphate  (cytosol)
   Genes: k141_19_54

5. Glucose 6-phosphate dehydrogenase, EC 1.1.1.363, 1.1.1.49
   D-Glucose 6-phosphate + NADP+ ⇌ 6-phospho-D-glucono-1,5-lactone + H+ + NADPH  (cytosol)
   Genes: k141_24_25

6. 6-phosphogluconolactonase, EC 3.1.1.31
   6-phospho-D-glucono-1,5-lactone + H2O → 6-Phospho-D-gluconate + H+  (cytosol)
   Genes: k141_24_25 or k141_24_27

7. 6-phosphogluconate dehydratase, EC 4.2.1.12
   6-Phospho-D-gluconate → 2-Dehydro-3-deoxy-D-gluconate 6-phosphate + H2O  (cytosol)
   Genes: k141_12_26 or k141_24_129

8. 2-dehydro-3-deoxy-phosphogluconate aldolase, EC 4.1.2.14, 4.1.2.55
   2-Dehydro-3-deoxy-D-gluconate 6-phosphate → Glyceraldehyde 3-phosphate + Pyruvate  (cytosol)

9. Phosphogluconate dehydrogenase, EC 1.1.1.351, 1.1.1.44
   6-Phospho-D-gluconate + NADP+ → CO2 + NADPH + D-Ribulose 5-phosphate  (cytosol)
   Genes: k141_16_195 or k141_24_28

10. Ribulose 5-phosphate 3-epimerase, EC 5.1.3.1
   D-Ribulose 5-phosphate ⇌ D-Xylulose 5-phosphate  (cytosol)
   Genes: k141_26_143

11. Phosphoketolase (xylulose-5-phosphate utilizing)
   Phosphate + D-Xylulose 5-phosphate → Acetyl phosphate + Glyceraldehyde 3-phosphate + H2O  (cytosol)
   Genes: k141_26_34

12. Ribose-5-phosphate isomerase, EC 5.3.1.6
   Alpha-D-Ribose 5-phosphate ⇌ D-Ribulose 5-phosphate  (cytosol)
   Genes: k141_9_27

13. Glucose 6 phosphate isomerase, EC 5.1.3.15, 5.3.1.9
   D-Glucose 6-phosphate ⇌ Beta D glucose 6 phosphate  (cytosol)
   Genes: k141_16_234

14. Beta-D-Glucose-6-phosphate NADP+ 1-oxoreductase, EC 1.1.1.363, 1.1.1.49
   Beta D glucose 6 phosphate + NADP+ → 6-phospho-D-glucono-1,5-lactone + H+ + NADPH  (cytosol)
   Genes: k141_24_25